iYL1228 (mtefagh/sparseQFCA.jl): Transport, Inner Membrane (part 2 of 4)
Organism: Klebsiella pneumoniae subsp. pneumoniae MGH 78578
87 reactions and 207 genes.
The model file names no subsystems; reactions are grouped by the subsystem or pathway that their identifiers have in BiGG, VMH, KEGG or MetaCyc, so a group may be only a fragment of its pathway.

- 1,2-Diacyl-sn-glycerol (didodecanoyl, n-C12:0) [cytosol] + 1,2-Diacyl-sn-glycerol (ditetradec-7-enoyl, n-C14:1) [cytosol] + 1,2-Diacyl-sn-glycerol (dihexadecanoyl, n-C16:0) [cytosol] + 1,2-Diacyl-sn-glycerol (dihexadec-9-enoyl, n-C16:1) [cytosol] + 1,2-Diacyl-sn-glycerol (dioctadecanoyl, n-C18:0) [cytosol] + 1,2-Diacyl-sn-glycerol (dioctadec-11-enoyl, n-C18:1) [cytosol] + Meso-2,6-Diaminoheptanedioate [cytosol] + 15.8514 2-Oxobutanoate [cytosol] + 1.86877 3-Methyl-2-oxobutanoate [cytosol] + 10.0402 L-alanine-D-glutamate-meso-2,6-diaminoheptanedioate [cytosol] + 6 Acetyl-CoA [cytosol] + Acetoacetyl-ACP [cytosol] + 3.89916 L-Alanine [cytosol] + (S)-2-Acetolactate [cytosol] + L-Arginine [periplasm] + L-Asparagine [cytosol] + 2 L-Aspartate [cytosol] + L-Aspartate 4-semialdehyde [cytosol] + 153.787 ATP C10H12N5O13P3 [cytosol] + Butyryl-ACP (n-C4:0ACP) [cytosol] + Carbamoyl phosphate [cytosol] + Cadmium [periplasm] + Cis-dodec-5-enoyl-[acyl-carrier protein] (n-C12:1) [cytosol] + CDP-1,2-dihexadec-9-enoylglycerol [cytosol] + CDP-1,2-dioctadec-11-enoylglycerol [cytosol] + Chorismate [cytosol] + 7 CTP C9H12N3O14P3 [cytosol] + Decanoate (n-C10:0) [cytosol] + 3 Dodecanoyl-ACP (n-C12:0ACP) [cytosol] + Diacetyl C4H6O2 [cytosol] + DTMP C10H13N2O8P [cytosol] + Fe2+ [cytosol] + Flavodoxin (oxidized) - obsolete [cytosol] + Formate [cytosol] + 2 D-Glucose 1-phosphate [cytosol] + 2 D-Glucosamine 6-phosphate [cytosol] + 7.10543e-15 D-Glucose [cytosol] + D-Glucose [periplasm] + 3 L-Glutamine [cytosol] + L-Glutamate 5-semialdehyde [cytosol] + 2.96961 L-Glutamate [cytosol] + 19.6143 Glycerol 3-phosphate [cytosol] + GMP C10H12N5O8P [cytosol] + Glutaredoxin (oxidized) [cytosol] + Reduced glutathione [periplasm] + 1.788 GTP C10H12N5O14P3 [cytosol] + Guanine [cytosol] + 126.087 H2O [cytosol] + 6 H2O [periplasm] + H+ [extracellular space] + 59.9085 H+ [periplasm] + 2 Bicarbonate [cytosol] + Hexadecenoate (n-C16:1) [periplasm] + 5.14286 Cis-hexadec-9-enoyl-[acyl-carrier protein] (n-C16:1) [cytosol] + 15.8514 Hydroxy ethyl Thiamin diphosphate [cytosol] + Hexanoyl-ACP (n-C6:0ACP) [cytosol] + Potassium [cytosol] + 2 3-Deoxy-D-manno-2-octulosonate [cytosol] + 2,3,2'3'-Tetrakis(beta-hydroxymyristoyl)-D-glucosaminyl-1,6-beta-D-glucosamine 1,4'-bisphosphate [cytosol] + 10 Malonyl-[acyl-carrier protein] [cytosol] + Magnesium [cytosol] + Manganese [cytosol] + Two disacharide linked murein units, tetrapeptide corsslinked tetrapeptide (A2pm->D-ala) (middle of chain) [periplasm] + Two linked disacharide pentapeptide and tetrapeptide murein units (uncrosslinked, middle of chain) [periplasm] + Two linked disacharide pentapeptide murein units (uncrosslinked, middle of chain) [periplasm] + 3 Myristoyl-ACP (n-C14:0ACP) [cytosol] + 3 NAD+ [cytosol] + 17 NADPH [cytosol] + O2 [cytosol] + 2 Superoxide anion [cytosol] + Octadecanoyl-ACP (n-C18:0ACP) [cytosol] + Octadecenoate (n-C18:1) [periplasm] + Octanoate (n-C8:0) [cytosol] + Cis-octadec-11-enoyl-[acyl-carrier protein] (n-C18:1) [cytosol] + Ornithine [cytosol] + 1,2-ditetradecanoyl-sn-glycerol 3-phosphate [periplasm] + 14.0857 Palmitoyl-ACP (n-C16:0ACP) [cytosol] + Adenosine 3',5'-bisphosphate [cytosol] + Phosphatidylglycerol (didodecanoyl, n-C12:0) [cytosol] + Phosphatidylglycerol (ditetradecanoyl, n-C14:0) [cytosol] + Phosphatidylglycerol (ditetradec-7-enoyl, n-C14:1) [cytosol] + 2 Phosphatidylglycerol (dihexadecanoyl, n-C16:0) [periplasm] + 2 Phosphatidylglycerol (dihexadec-9-enoyl, n-C16:1) [periplasm] + Phosphatidylglycerol (dioctadecanoyl, n-C18:0) [cytosol] + 2 Phosphatidylglycerol (dioctadec-11-enoyl, n-C18:1) [periplasm] + Guanosine 3',5'-bis(diphosphate) [cytosol] + Prephenate [cytosol] + Protoporphyrin [cytosol] + L-Proline [cytosol] + 4.64989 5-Phospho-alpha-D-ribose 1-diphosphate [cytosol] + Pyridoxamine 5'-phosphate [cytosol] + Ubiquinone-8 [cytosol] + L-Serine [cytosol] + Succinate [periplasm] + Succinyl-CoA [cytosol] + 3 Cis-tetradec-7-enoyl-[acyl-carrier protein] (n-C14:1) [cytosol] + Tetradecenoate (n-C14:1) [periplasm] + 11.0402 UDP-N-acetylmuramate [cytosol] + 16.8736 UDP-N-acetylmuramoyl-L-alanyl-D-gamma-glutamyl-meso-2,6-diaminopimelate-D-alanine [cytosol] + Uroporphyrinogen III [cytosol] + 3.41781 Uridine [cytosol] + 69.8872 Uridine [extracellular space] + 3 UTP C9H11N2O15P3 [cytosol] + 38.6346 L-Valine [periplasm] + 2.37334 Xanthine [extracellular space] + 7.38051 L-Xylulose 5-phosphate [cytosol] + 122.665 D-Xylose [cytosol] + 1.7053e-13 D-Xylose [extracellular space] + 1.56119 D-Xylose [periplasm] + 160.365 Zinc [cytosol] => 8.88178e-16 1-hexadecanoyl-sn-glycerol 3-phosphate [cytosol] + 1-Pyrroline-5-carboxylate [cytosol] + 14.8514 (S)-2-Aceto-2-hydroxybutanoate [cytosol] + 33.2286 ACP [cytosol] + Acetate [periplasm] + O-Acetyl-L-serine [cytosol] + R Acetoin C4H8O2 [cytosol] + 145.787 ADP C10H12N5O10P2 [cytosol] + 5-Amino-1-(5-Phospho-D-ribosyl)imidazole-4-carboxamide [cytosol] + 3.96961 2-Oxoglutarate [cytosol] + 16.8736 D-Alanine [cytosol] + 2 D-Alanine [periplasm] + 7 AMP C10H12N5O7P [cytosol] + L-Arginine [cytosol] + L-Aspartate [periplasm] + Branching glycogen [cytosol] + But-2-enoyl-[acyl-carrier protein] [cytosol] + Cadmium [cytosol] + Cys Gly C5H10N2O3S [periplasm] + Cardiolipin (tetrahexadecanoyl, n-C16:0) [periplasm] + Cardiolipin (tetrahexadec-9-enoyl, n-C16:1) [periplasm] + Cardiolipin (tetraoctadec-11-enoyl, n-C18:1) [periplasm] + 9 CMP C9H12N3O8P [cytosol] + 22 CO2 [cytosol] + CO2 [periplasm] + 4 CoA [cytosol] + (S)-Dihydroorotate [cytosol] + DTTP C10H13N2O14P3 [cytosol] + Flavodoxin (reduced) - obsolete [cytosol] + Formate [periplasm] + 7.10543e-15 D-Fructose [cytosol] + Fumarate [periplasm] + Glyceraldehyde 3-phosphate [cytosol] + 3.788 GDP C10H12N5O11P2 [cytosol] + D-Gluconate [periplasm] + L-Glutamate [periplasm] + 3 Glycerol [periplasm] + Glutaredoxin (reduced) [cytosol] + Guanine [periplasm] + 2 Hydrogen peroxide [cytosol] + 179.484 H+ [cytosol] + Hexadecenoyl-CoA (n-C16:1CoA) [cytosol] + L-Histidine [periplasm] + L-Isoleucine [periplasm] + Indole [cytosol] + Potassium [periplasm] + KDO(2)-lipid IV(A) [cytosol] + L-Leucine [periplasm] + L-Lysine [periplasm] + Magnesium [periplasm] + Manganese [periplasm] + 2 Two linked disacharide tetrapeptide murein units (uncrosslinked, middle of chain) [periplasm] + Two disacharide linked murein units, pentapeptide crosslinked tetrapeptide (A2pm->D-ala) (middle of chain) [periplasm] + 3 NADH [cytosol] + 17 NADP+ [cytosol] + Ammonium [cytosol] + Ammonium [periplasm] + Octadecenoyl-CoA (n-C18:1CoA) [cytosol] + Ornithine [periplasm] + 1,2-didodecanoyl-sn-glycerol 3-phosphate [cytosol] + 1,2-ditetradecanoyl-sn-glycerol 3-phosphate [cytosol] + 1,2-ditetradec-7-enoyl-sn-glycerol 3-phosphate [cytosol] + 6.54286 1,2-dihexadecanoyl-sn-glycerol 3-phosphate [cytosol] + 3.07143 1,2-dihexadec-9-enoyl-sn-glycerol 3-phosphate [cytosol] + 0.5 1,2-dioctadecanoyl-sn-glycerol 3-phosphate [cytosol] + 1.5 1,2-dioctadec-11-enoyl-sn-glycerol 3-phosphate [cytosol] + 3'-Phosphoadenylyl sulfate [cytosol] + Phosphatidylglycerol (didodecanoyl, n-C12:0) [periplasm] + Phosphatidylglycerol (ditetradecanoyl, n-C14:0) [periplasm] + Phosphatidylglycerol (ditetradec-7-enoyl, n-C14:1) [periplasm] + Phosphatidylglycerol (dioctadecanoyl, n-C18:0) [periplasm] + Phosphatidylglycerophosphate (didodecanoyl, n-C12:0) [cytosol] + Phosphatidylglycerophosphate (ditetradecanoyl, n-C14:0) [cytosol] + Phosphatidylglycerophosphate (ditetradec-7-enoyl, n-C14:1) [cytosol] + Phosphatidylglycerophosphate (dihexadecanoyl, n-C16:0) [cytosol] + Phosphatidylglycerophosphate (dihexadec-9-enoyl, n-C16:1) [cytosol] + Phosphatidylglycerophosphate (dioctadecanoyl, n-C18:0) [cytosol] + Phosphatidylglycerophosphate (dioctadec-11-enoyl, n-C18:1) [cytosol] + L-Phenylalanine [cytosol] + 135.368 Phosphate [cytosol] + Phosphate [periplasm] + 24.6499 Diphosphate [cytosol] + Protoporphyrinogen IX [cytosol] + L-Proline [periplasm] + Putrescine [periplasm] + Pyridoxal 5'-phosphate [cytosol] + 2.89916 Pyruvate [cytosol] + Ubiquinol-8 [cytosol] + 2.88532 D-Ribose [cytosol] + 7.38051 L-Ribulose 5-phosphate [cytosol] + 2 Succinate [cytosol] + Trans-3-cis-11-vacceoyl-[acyl-carrier protein] [cytosol] + Trans-3-cis-5-dodecenoyl-[acyl-carrier protein] [cytosol] + Trans-3-cis-7-myristoleoyl-[acyl-carrier protein] [cytosol] + Trans-3-cis-9-palmitoleoyl-[acyl-carrier protein] [cytosol] + Trans-Dodec-2-enoyl-[acyl-carrier protein] [cytosol] + Tetradecenoyl-CoA (n-C14:1CoA) [cytosol] + Trans-Hex-2-enoyl-[acyl-carrier protein] [cytosol] + 15.8514 Thiamine diphosphate [cytosol] + Trans-Tetradec-2-enoyl-[acyl-carrier protein] [cytosol] + Trans-Oct-2-enoyl-[acyl-carrier protein] [cytosol] + Trans-octadec-2-enoyl-[acyl-carrier protein] [cytosol] + Trans-Hexadec-2-enoyl-[acyl-carrier protein] [cytosol] + 2 UDP-N-acetyl-D-glucosamine [cytosol] + UDPglucose [cytosol] + 27.9138 UDP-N-acetylmuramoyl-L-alanyl-D-gamma-glutamyl-meso-2,6-diaminopimelate [cytosol] + 2.62014 UMP C9H11N2O9P [cytosol] + 0.0531849 Uracil [cytosol] + Uracil [periplasm] + Urea CH4N2O [cytosol] + 69.6317 Uridine [periplasm] + 3.32763 L-Valine [cytosol] + 36.1758 L-Valine [extracellular space] + 0.777687 Xanthine [cytosol] + 0.777905 Xanthine [periplasm] + 0.817753 Xanthosine 5'-phosphate [cytosol] + 2.41938 D-Xylulose 5-phosphate [cytosol] + 121.807 D-Xylulose [cytosol] + 160.365 Zinc [periplasm]. 1,2 diacylglycerol transport via flipping (periplasm to cytoplasm, n-C14:0), encoded by KPN_00983 and KPN_00983 and KPN_00983 and KPN_00983 and KPN_00983 and KPN_00983 and KPN_00983 and KPN_00983 and KPN_00983 and KPN_00983 and KPN_00983 and KPN_00983 and KPN_01091 and KPN_01091 and KPN_01091 and KPN_01091 and KPN_01091 and KPN_01091 and KPN_01091 and KPN_01091 and KPN_01091 and KPN_01091 and KPN_01091 and KPN_01091 and KPN_02713 and KPN_02713 and KPN_02713 and KPN_02713 and KPN_02713 and KPN_02713 and KPN_02713 and KPN_02713 and KPN_01093 and KPN_02713 and KPN_02713 and KPN_01092 and KPN_03245 and KPN_01092 and KPN_03245 and KPN_00198 and KPN_02706 and KPN_03664 and KPN_03665 and KPN_04248 and KPN_03226 and KPN_02059 and KPN_04246 and KPN_03745 and KPN_03112 and KPN_00537 and KPN_03373 and KPN_03436 and KPN_03436 and KPN_03436 and KPN_03436 and KPN_03436 and KPN_03436 and KPN_03436 and KPN_04247 and KPN_01256 and KPN_01256 and KPN_01257 and KPN_03374 and KPN_01524 and KPN_04249 and KPN_04249 and KPN_03352 and KPN_01165 and KPN_01906 and KPN_04656 and KPN_04657 and KPN_02475 and KPN_00041 and KPN_03453 and KPN_02190 and KPN_02190 and KPN_02190 and KPN_02779 and KPN_04430 and KPN_04430 and KPN_04430 and KPN_04430 and KPN_04430 and KPN_04430 and KPN_04430 and KPN_03252 and KPN_04308 and KPN_00188 and KPN_00188 and KPN_00188 and KPN_00188 and KPN_00188 and KPN_04270 and KPN_00039 and KPN_02812 and KPN_01074 and KPN_01096 and KPN_02322 and KPN_02322 and KPN_02322 and KPN_03323 and KPN_04002 and KPN_00932 and KPN_04135 and KPN_04429 and KPN_04429 and KPN_04429 and KPN_04429 and KPN_04429 and KPN_04429 and KPN_04429 and KPN_SPONT and KPN_02202 and KPN_03996 and KPN_03798 and KPN_00869 and KPN_03795 and KPN_03796 and KPN_04256 and KPN_03954 and KPN_03866 and KPN_03807 and KPN_01664 and KPN_02476 and KPN_02478 and KPN_00116 and KPN_02477 and KPN_02479 and KPN_02481 and KPN_02478 and KPN_01255 and KPN_04269 and KPN_00342 and KPN_00079 and KPN_00077 and KPN_00078 and KPN_00077 and KPN_00078 and KPN_03016 and KPN_04273 and KPN_00945 and KPN_03736 and KPN_04441 and KPN_00342 and KPN_03352 and KPN_01090 and KPN_01092 and KPN_03767 and KPN_03592 and KPN_03592 and KPN_04222 and KPN_03972 and KPN_03972 and KPN_02848 and KPN_04659 and KPN_00079 and KPN_01274 and KPN_00941 and KPN_00941 and KPN_00941 and KPN_00941 and KPN_03586 and KPN_02410 and KPN_02410 and KPN_02410 and KPN_02410 and KPN_02410 and KPN_02410 and KPN_02410 and KPN_02079 and KPN_02080 and KPN_02081 and KPN_04441 and KPN_03998 and KPN_02920 and KPN_01255 and KPN_02482 and KPN_02482 and KPN_02480 and KPN_04503 and KPN_01976 and KPN_03113 and KPN_03114 and KPN_02805 and KPN_03745 and KPN_03951 and KPN_02636 and KPN_04217 and KPN_04528 and KPN_02770 and KPN_02771 and KPN_02772 and KPN_04008 and KPN_00983 and KPN_00179 and KPN_01253 and KPN_01254 and KPN_00089 and KPN_04135 and KPN_00092 and KPN_00095 and KPN_04627 and KPN_02306 and KPN_04379 and KPN_02821 and KPN_01032 and KPN_01912 and KPN_02519 and KPN_03396 and KPN_00363 and KPN_04269 and KPN_03816 and KPN_03817 and KPN_03818 and KPN_03819 and KPN_03822 and KPN_00342 and KPN_02636 and KPN_03936 and KPN_04590 and KPN_04013 and KPN_02636 and KPN_00250 and KPN_03929 and KPN_03929 and KPN_03928 and KPN_03930 and KPN_03931 and KPN_03932 and KPN_02872 and KPN_02636 and KPN_03835 and KPN_04222 and KPN_04267 and KPN_04268.
- 11.1379 2-Oxobutanoate [cytosol] + 55.0828 C'-(3-Indolyl)-glycerol 3-phosphate [cytosol] + 88.5675 3-Methyl-2-oxobutanoate [cytosol] + ACP [cytosol] + 1.77636e-15 L-alanine-D-glutamate-meso-2,6-diaminoheptanedioate [cytosol] + Acetyl-CoA [cytosol] + 2.67363 2-Oxoglutarate [cytosol] + 91.2412 L-Alanine [cytosol] + 67.8227 ATP C10H12N5O13P3 [cytosol] + 4.6516 D-Glucose [cytosol] + 14.7002 GTP C10H12N5O14P3 [cytosol] + 238.015 H2O [cytosol] + H2O [periplasm] + 67.7119 H+ [periplasm] + Bicarbonate [cytosol] + 11.1379 Hydroxy ethyl Thiamin diphosphate [cytosol] + 1,2-ditetradec-7-enoyl-sn-glycerol 3-phosphate [periplasm] + 10.878 5-Phospho-alpha-D-ribose 1-diphosphate [cytosol] + 1.77636e-15 UDP-N-acetylmuramate [cytosol] + 169.805 UDP-N-acetylmuramoyl-L-alanyl-D-gamma-glutamyl-meso-2,6-diaminopimelate-D-alanine [cytosol] + 2.08043 Uracil [cytosol] + 4.0853 Uridine [extracellular space] + 24.547 Uridine [periplasm] + 43.9092 L-Valine [periplasm] + 0.0770337 Xanthine [extracellular space] + 24.4175 Xanthine [periplasm] + 29.8393 L-Xylulose 5-phosphate [cytosol] + 285.817 D-Xylose [cytosol] + 2.62901e-13 D-Xylose [extracellular space] + 10.3276 D-Xylose [periplasm] + 62.5299 Zinc [cytosol] => 11.1379 (S)-2-Aceto-2-hydroxybutanoate [cytosol] + 67.8227 ADP C10H12N5O10P2 [cytosol] + 169.805 D-Alanine [cytosol] + CoA [cytosol] + 4.6516 D-Fructose [cytosol] + 55.0828 Glyceraldehyde 3-phosphate [cytosol] + 14.7002 GDP C10H12N5O11P2 [cytosol] + 2.67363 L-Glutamate [cytosol] + Glycerol 3-phosphate [cytosol] + 152.235 H+ [cytosol] + 55.0828 Indole [cytosol] + Malonyl-[acyl-carrier protein] [cytosol] + 67.0057 Phosphate [cytosol] + 10.878 Diphosphate [cytosol] + 91.2412 Pyruvate [cytosol] + 1.20417 D-Ribose [cytosol] + 29.8393 L-Ribulose 5-phosphate [cytosol] + 11.1379 Thiamine diphosphate [cytosol] + Tetradecenoate (n-C14:1) [cytosol] + Tetradecenoate (n-C14:1) [periplasm] + 169.805 UDP-N-acetylmuramoyl-L-alanyl-D-gamma-glutamyl-meso-2,6-diaminopimelate [cytosol] + 17.9848 UMP C9H11N2O9P [cytosol] + 12.7279 Uridine [cytosol] + 96.301 L-Valine [cytosol] + 36.1758 L-Valine [extracellular space] + 16.9011 Xanthine [cytosol] + 7.59343 Xanthosine 5'-phosphate [cytosol] + 0.816974 D-Xylulose 5-phosphate [cytosol] + 295.327 D-Xylulose [cytosol] + 62.5299 Zinc [periplasm]. 2-Acyl-sn-glycero-3-phosphatidate (n-C14:1) transporter via facilitated diffusion, encoded by KPN_03244 and KPN_00198 and KPN_02706 and KPN_03664 and KPN_03665 and KPN_04321 and KPN_01090 and KPN_01092 and KPN_04316 and KPN_01253 and KPN_01254 and KPN_04627 and KPN_02306 and KPN_02821 and KPN_01912 and KPN_02519 and KPN_03396 and KPN_00363 and KPN_04269 and KPN_03816 and KPN_03817 and KPN_03818 and KPN_03819 and KPN_03822 and KPN_02636 and KPN_03936 and KPN_04590 and KPN_04013 and KPN_02636 and KPN_00250 and KPN_03929 and KPN_03929 and KPN_03928 and KPN_03930 and KPN_03931 and KPN_03932 and KPN_02872 and KPN_02636 and KPN_03835 and KPN_04222 and KPN_04267 and KPN_04268.
- 11.2142 2-Oxobutanoate [cytosol] + 179.832 C'-(3-Indolyl)-glycerol 3-phosphate [cytosol] + 6.32906 3-Methyl-2-oxobutanoate [cytosol] + 1.38876e-11 L-alanine-D-glutamate-meso-2,6-diaminoheptanedioate [cytosol] + 2 Acetyl-CoA [cytosol] + 7.82291 L-Alanine [cytosol] + L-Asparagine [cytosol] + L-Aspartate [cytosol] + L-Aspartate 4-semialdehyde [cytosol] + 124.095 ATP C10H12N5O13P3 [cytosol] + 5 CTP C9H12N3O14P3 [cytosol] + 2 Dodecanoyl-ACP (n-C12:0ACP) [cytosol] + Flavodoxin (oxidized) - obsolete [cytosol] + Formate [cytosol] + 7.36179 D-Glucose [cytosol] + L-Glutamine [cytosol] + 2.50616 L-Glutamate [cytosol] + 5 Glycerol 3-phosphate [cytosol] + GMP C10H12N5O8P [cytosol] + Glutaredoxin (oxidized) [cytosol] + 46.5419 GTP C10H12N5O14P3 [cytosol] + 158.549 H2O [cytosol] + 2 H2O [periplasm] + 7217.19 H+ [periplasm] + 2 Bicarbonate [cytosol] + 2 Cis-hexadec-9-enoyl-[acyl-carrier protein] (n-C16:1) [cytosol] + 11.2142 Hydroxy ethyl Thiamin diphosphate [cytosol] + L-Lysine [cytosol] + 2 Myristoyl-ACP (n-C14:0ACP) [cytosol] + 4 NADPH [cytosol] + 1,2-dihexadecanoyl-sn-glycerol 3-phosphate [periplasm] + 1,2-dioctadecanoyl-sn-glycerol 3-phosphate [cytosol] + 2 Palmitoyl-ACP (n-C16:0ACP) [cytosol] + 34.9995 5-Phospho-alpha-D-ribose 1-diphosphate [cytosol] + Succinyl-CoA [cytosol] + 2 Cis-tetradec-7-enoyl-[acyl-carrier protein] (n-C14:1) [cytosol] + 1 UDP-N-acetylmuramate [cytosol] + 40.4487 UDP-N-acetylmuramoyl-L-alanyl-D-gamma-glutamyl-meso-2,6-diaminopimelate-D-alanine [cytosol] + 37.3263 Uridine [cytosol] + 75.926 Uridine [extracellular space] + 26.0343 L-Valine [periplasm] + 4.30045 Xanthine [extracellular space] + 7160.12 Xanthine [periplasm] + 148.473 L-Xylulose 5-phosphate [cytosol] + 212.607 D-Xylose [extracellular space] + 142.929 Zinc [cytosol] => 1,2-Diacyl-sn-glycerol (dihexadecanoyl, n-C16:0) [cytosol] + 11.2142 (S)-2-Aceto-2-hydroxybutanoate [cytosol] + 9 ACP [cytosol] + Acetate [cytosol] + 123.095 ADP C10H12N5O10P2 [cytosol] + 1.50616 2-Oxoglutarate [cytosol] + 40.4487 D-Alanine [cytosol] + AMP C10H12N5O7P [cytosol] + L-Arginine [periplasm] + L-Aspartate [periplasm] + CDP-1,2-didodecanoylglycerol [cytosol] + CDP-1,2-dihexadecanoylglycerol [cytosol] + CDP-1,2-dioctadecanoylglycerol [cytosol] + CDP-1,2-ditetradec-7-enoylglycerol [cytosol] + CDP-1,2-ditetradecanoylglycerol [cytosol] + 3 CoA [cytosol] + Flavodoxin (reduced) - obsolete [cytosol] + Formate [periplasm] + 7.36179 D-Fructose [cytosol] + Fumarate [cytosol] + 179.832 Glyceraldehyde 3-phosphate [cytosol] + 47.5419 GDP C10H12N5O11P2 [cytosol] + Glutaredoxin (reduced) [cytosol] + 7379.83 H+ [cytosol] + 179.832 Indole [cytosol] + L-Lysine [periplasm] + Malonyl-[acyl-carrier protein] [cytosol] + 4 NADP+ [cytosol] + Ammonium [periplasm] + 1,2-dihexadec-9-enoyl-sn-glycerol 3-phosphate [cytosol] + 120.625 Phosphate [cytosol] + Phosphate [periplasm] + 40.9995 Diphosphate [cytosol] + 5.82291 Pyruvate [cytosol] + 2.47519 D-Ribose [cytosol] + 148.473 L-Ribulose 5-phosphate [cytosol] + Succinate [cytosol] + 11.2142 Thiamine diphosphate [cytosol] + 41.4487 UDP-N-acetylmuramoyl-L-alanyl-D-gamma-glutamyl-meso-2,6-diaminopimelate [cytosol] + 49.0111 UMP C9H11N2O9P [cytosol] + 0.00596207 Uracil [cytosol] + 64.2353 Uridine [periplasm] + 9.92691 L-Valine [cytosol] + 22.4365 L-Valine [extracellular space] + 7131.89 Xanthine [cytosol] + 32.5303 Xanthosine 5'-phosphate [cytosol] + 1.47011 D-Xylulose 5-phosphate [cytosol] + 4.76864 D-Xylose [cytosol] + 205.423 D-Xylose [periplasm] + 0.945363 D-Xylulose [cytosol] + 142.929 Zinc [periplasm]. 1,2 diacylglycerol transport via flipping (periplasm to cytoplasm, n-C16:0), encoded by KPN_00198 and KPN_02706 and KPN_03664 and KPN_03665 and KPN_04248 and KPN_03226 and KPN_04246 and KPN_03745 and KPN_03436 and KPN_03436 and KPN_03436 and KPN_03436 and KPN_03436 and KPN_04247 and KPN_04249 and KPN_04249 and KPN_03352 and KPN_01165 and KPN_01906 and KPN_00041 and KPN_04308 and KPN_00188 and KPN_00188 and KPN_00188 and KPN_00188 and KPN_00188 and KPN_00039 and KPN_02812 and KPN_03323 and KPN_04002 and KPN_00932 and KPN_04429 and KPN_04429 and KPN_04429 and KPN_04429 and KPN_04429 and KPN_03996 and KPN_04256 and KPN_03954 and KPN_03866 and KPN_03352 and KPN_01090 and KPN_01092 and KPN_04659 and KPN_01274 and KPN_02805 and KPN_03745 and KPN_00179 and KPN_01253 and KPN_01254 and KPN_00089 and KPN_00092 and KPN_00095 and KPN_04627 and KPN_02306 and KPN_02821 and KPN_01912 and KPN_02519 and KPN_03396 and KPN_00363 and KPN_04269 and KPN_03816 and KPN_03817 and KPN_03818 and KPN_03819 and KPN_03822 and KPN_02636 and KPN_03936 and KPN_04590 and KPN_04013 and KPN_02636 and KPN_00250 and KPN_03929 and KPN_03929 and KPN_03928 and KPN_03930 and KPN_03931 and KPN_03932 and KPN_02872 and KPN_02636 and KPN_03835 and KPN_04222 and KPN_04267 and KPN_04268.
- 3.36061 2-Oxobutanoate [cytosol] + 110.166 C'-(3-Indolyl)-glycerol 3-phosphate [cytosol] + 41.3797 3-Methyl-2-oxobutanoate [cytosol] + ACP [cytosol] + 5.17993 L-alanine-D-glutamate-meso-2,6-diaminoheptanedioate [cytosol] + 2 Acetyl-CoA [cytosol] + 3.85377 2-Oxoglutarate [cytosol] + 45.2334 L-Alanine [cytosol] + 33549.9 ATP C10H12N5O13P3 [cytosol] + 28.4797 D-Glucose [cytosol] + 0.592765 GTP C10H12N5O14P3 [cytosol] + 33568 H2O [cytosol] + H2O [periplasm] + 90.3796 H+ [periplasm] + Bicarbonate [cytosol] + 3.36061 Hydroxy ethyl Thiamin diphosphate [cytosol] + NADPH [cytosol] + 1,2-didodecanoyl-sn-glycerol 3-phosphate [periplasm] + 37.9566 5-Phospho-alpha-D-ribose 1-diphosphate [cytosol] + 5.17993 UDP-N-acetylmuramate [cytosol] + 23.5751 UDP-N-acetylmuramoyl-L-alanyl-D-gamma-glutamyl-meso-2,6-diaminopimelate-D-alanine [cytosol] + 10.2777 Uridine [extracellular space] + 14.1069 L-Valine [periplasm] + 13.4621 Xanthine [cytosol] + 4.88315 Xanthine [extracellular space] + 19.6114 Xanthine [periplasm] + 0.11336 L-Xylulose 5-phosphate [cytosol] + 304.709 D-Xylose [cytosol] + 194.108 D-Xylose [extracellular space] + 33589.9 Zinc [cytosol] => 3.36061 (S)-2-Aceto-2-hydroxybutanoate [cytosol] + N-Acetyl-L-glutamate 5-semialdehyde [cytosol] + 33549.9 ADP C10H12N5O10P2 [cytosol] + 23.5751 D-Alanine [cytosol] + 2 CoA [cytosol] + Dodecanoate (n-C12:0) [cytosol] + Dodecanoate (n-C12:0) [periplasm] + 28.4797 D-Fructose [cytosol] + 110.166 Glyceraldehyde 3-phosphate [cytosol] + 0.592765 GDP C10H12N5O11P2 [cytosol] + 2.85377 L-Glutamate [cytosol] + Glycerol 3-phosphate [cytosol] + 33641.9 H+ [cytosol] + 110.166 Indole [cytosol] + Malonyl-[acyl-carrier protein] [cytosol] + NADP+ [cytosol] + 33549.4 Phosphate [cytosol] + 37.9566 Diphosphate [cytosol] + 45.2334 Pyruvate [cytosol] + 1.14776 D-Ribose [cytosol] + 0.11336 L-Ribulose 5-phosphate [cytosol] + 3.36061 Thiamine diphosphate [cytosol] + 28.755 UDP-N-acetylmuramoyl-L-alanyl-D-gamma-glutamyl-meso-2,6-diaminopimelate [cytosol] + 0.592765 UMP C9H11N2O9P [cytosol] + 1.14776 Uracil [cytosol] + 8.24683 Uridine [cytosol] + 0.290326 Uridine [periplasm] + 43.1328 L-Valine [cytosol] + 12.3538 L-Valine [extracellular space] + 37.9566 Xanthosine 5'-phosphate [cytosol] + 0.45113 D-Xylulose 5-phosphate [cytosol] + 187.576 D-Xylose [periplasm] + 310.789 D-Xylulose [cytosol] + 33589.9 Zinc [periplasm]. 2-Acyl-sn-glycero-3-phosphatidate (n-C12:0) transporter via facilitated diffusion, encoded by KPN_03244 and KPN_00198 and KPN_02706 and KPN_03664 and KPN_03665 and KPN_04248 and KPN_03226 and KPN_04247 and KPN_04321 and KPN_01090 and KPN_01092 and KPN_04316 and KPN_01253 and KPN_01254 and KPN_04627 and KPN_02306 and KPN_02821 and KPN_01912 and KPN_02519 and KPN_03396 and KPN_00363 and KPN_04269 and KPN_03816 and KPN_03817 and KPN_03818 and KPN_03819 and KPN_03822 and KPN_02636 and KPN_03936 and KPN_04590 and KPN_04013 and KPN_02636 and KPN_00250 and KPN_03929 and KPN_03929 and KPN_03928 and KPN_03930 and KPN_03931 and KPN_03932 and KPN_02872 and KPN_02636 and KPN_03835 and KPN_04222 and KPN_04267 and KPN_04268.
- 1.29922 2-Oxobutanoate [cytosol] + 179.832 C'-(3-Indolyl)-glycerol 3-phosphate [cytosol] + 101.185 3-Methyl-2-oxobutanoate [cytosol] + 15.291 L-alanine-D-glutamate-meso-2,6-diaminoheptanedioate [cytosol] + 3 Acetyl-CoA [cytosol] + 102.249 L-Alanine [cytosol] + L-Asparagine [cytosol] + L-Aspartate [cytosol] + L-Aspartate 4-semialdehyde [cytosol] + 116.34 ATP C10H12N5O13P3 [cytosol] + 5 CTP C9H12N3O14P3 [cytosol] + 2 Dodecanoyl-ACP (n-C12:0ACP) [cytosol] + 19.8748 D-Glucose [cytosol] + L-Glutamine [cytosol] + 0.936319 L-Glutamate [cytosol] + 5 Glycerol 3-phosphate [cytosol] + GMP C10H12N5O8P [cytosol] + Glutaredoxin (oxidized) [cytosol] + 44.5814 GTP C10H12N5O14P3 [cytosol] + 422.08 H2O [cytosol] + 2 H2O [periplasm] + 7371.1 H+ [periplasm] + 3 Bicarbonate [cytosol] + 2 Cis-hexadec-9-enoyl-[acyl-carrier protein] (n-C16:1) [cytosol] + 1.29922 Hydroxy ethyl Thiamin diphosphate [cytosol] + 2 Myristoyl-ACP (n-C14:0ACP) [cytosol] + 3 NADPH [cytosol] + 1,2-dihexadec-9-enoyl-sn-glycerol 3-phosphate [periplasm] + 1,2-dioctadecanoyl-sn-glycerol 3-phosphate [cytosol] + 2 Palmitoyl-ACP (n-C16:0ACP) [cytosol] + 20.3254 5-Phospho-alpha-D-ribose 1-diphosphate [cytosol] + Succinyl-CoA [cytosol] + 2 Cis-tetradec-7-enoyl-[acyl-carrier protein] (n-C14:1) [cytosol] + 15.291 UDP-N-acetylmuramate [cytosol] + 324.479 UDP-N-acetylmuramoyl-L-alanyl-D-gamma-glutamyl-meso-2,6-diaminopimelate-D-alanine [cytosol] + 2.37444 Uracil [cytosol] + 42.1375 Uridine [cytosol] + 4.57748 Uridine [extracellular space] + 0.416191 Uridine [periplasm] + 81.7505 L-Valine [periplasm] + 1.67136 Xanthine [extracellular space] + 7322.98 Xanthine [periplasm] + 143.71 L-Xylulose 5-phosphate [cytosol] + 30287.6 D-Xylose [cytosol] + 21.1361 D-Xylose [extracellular space] + 114.528 Zinc [cytosol] => 1,2-Diacyl-sn-glycerol (dihexadec-9-enoyl, n-C16:1) [cytosol] + Meso-2,6-Diaminoheptanedioate [cytosol] + 1.29922 (S)-2-Aceto-2-hydroxybutanoate [cytosol] + 8 ACP [cytosol] + Acetate [cytosol] + 115.34 ADP C10H12N5O10P2 [cytosol] + 0.936319 2-Oxoglutarate [cytosol] + 324.479 D-Alanine [cytosol] + AMP C10H12N5O7P [cytosol] + L-Arginine [periplasm] + L-Aspartate [periplasm] + CDP-1,2-didodecanoylglycerol [cytosol] + CDP-1,2-dihexadecanoylglycerol [cytosol] + CDP-1,2-dioctadecanoylglycerol [cytosol] + CDP-1,2-ditetradec-7-enoylglycerol [cytosol] + CDP-1,2-ditetradecanoylglycerol [cytosol] + 4 CoA [cytosol] + 19.8748 D-Fructose [cytosol] + Fumarate [cytosol] + 179.832 Glyceraldehyde 3-phosphate [cytosol] + 45.5814 GDP C10H12N5O11P2 [cytosol] + Glutaredoxin (reduced) [cytosol] + 7525.02 H+ [cytosol] + 179.832 Indole [cytosol] + 2 Malonyl-[acyl-carrier protein] [cytosol] + 3 NADP+ [cytosol] + Ammonium [periplasm] + 1,2-dihexadec-9-enoyl-sn-glycerol 3-phosphate [cytosol] + 113.342 Phosphate [cytosol] + Phosphate [periplasm] + 26.3254 Diphosphate [cytosol] + 101.249 Pyruvate [cytosol] + 2.54981 D-Ribose [cytosol] + 143.71 L-Ribulose 5-phosphate [cytosol] + Succinate [cytosol] + 1.29922 Thiamine diphosphate [cytosol] + 339.77 UDP-N-acetylmuramoyl-L-alanyl-D-gamma-glutamyl-meso-2,6-diaminopimelate [cytosol] + 49.5057 UMP C9H11N2O9P [cytosol] + 113.367 L-Valine [cytosol] + 69.5687 L-Valine [extracellular space] + 7309.25 Xanthine [cytosol] + 15.4012 Xanthosine 5'-phosphate [cytosol] + 0.997661 D-Xylulose 5-phosphate [cytosol] + 13.3466 D-Xylose [periplasm] + 30294.4 D-Xylulose [cytosol] + 114.528 Zinc [periplasm]. 1,2 diacylglycerol transport via flipping (periplasm to cytoplasm, n-C16:1), encoded by KPN_00198 and KPN_02706 and KPN_03664 and KPN_03665 and KPN_04248 and KPN_03226 and KPN_04246 and KPN_03745 and KPN_03436 and KPN_03436 and KPN_03436 and KPN_03436 and KPN_03436 and KPN_04247 and KPN_04249 and KPN_04249 and KPN_03352 and KPN_01165 and KPN_01906 and KPN_00041 and KPN_04308 and KPN_00188 and KPN_00188 and KPN_00188 and KPN_00188 and KPN_00188 and KPN_00039 and KPN_02812 and KPN_04429 and KPN_04429 and KPN_04429 and KPN_04429 and KPN_04429 and KPN_03996 and KPN_03954 and KPN_03866 and KPN_01090 and KPN_01092 and KPN_04659 and KPN_01274 and KPN_02805 and KPN_03745 and KPN_00179 and KPN_01253 and KPN_01254 and KPN_04627 and KPN_02306 and KPN_02821 and KPN_01912 and KPN_02519 and KPN_03396 and KPN_00363 and KPN_04269 and KPN_03816 and KPN_03817 and KPN_03818 and KPN_03819 and KPN_03822 and KPN_02636 and KPN_03936 and KPN_04590 and KPN_04013 and KPN_02636 and KPN_00250 and KPN_03929 and KPN_03929 and KPN_03928 and KPN_03930 and KPN_03931 and KPN_03932 and KPN_02872 and KPN_02636 and KPN_03835 and KPN_04222 and KPN_04267 and KPN_04268.
- 2.54895 2-Oxobutanoate [cytosol] + 2.84217e-14 C'-(3-Indolyl)-glycerol 3-phosphate [cytosol] + 2.9195 3-Methyl-2-oxobutanoate [cytosol] + ACP [cytosol] + 17.6887 L-alanine-D-glutamate-meso-2,6-diaminoheptanedioate [cytosol] + Acetyl-CoA [cytosol] + 2-Oxoglutarate [cytosol] + 3.9195 L-Alanine [cytosol] + 88.1304 ATP C10H12N5O13P3 [cytosol] + 28.4797 D-Glucose [cytosol] + 14.7002 GTP C10H12N5O14P3 [cytosol] + 257.984 H2O [cytosol] + H2O [periplasm] + 10.6458 H+ [periplasm] + Bicarbonate [cytosol] + 2.54895 Hydroxy ethyl Thiamin diphosphate [cytosol] + 1,2-dihexadec-9-enoyl-sn-glycerol 3-phosphate [periplasm] + 2.29356 5-Phospho-alpha-D-ribose 1-diphosphate [cytosol] + 17.6887 UDP-N-acetylmuramate [cytosol] + 184.939 UDP-N-acetylmuramoyl-L-alanyl-D-gamma-glutamyl-meso-2,6-diaminopimelate-D-alanine [cytosol] + 17.3041 Uridine [cytosol] + 67.1904 Uridine [extracellular space] + 535.622 L-Valine [periplasm] + 58.7674 Xanthine [extracellular space] + 150.82 L-Xylulose 5-phosphate [cytosol] + 294.881 D-Xylose [cytosol] + 102.935 D-Xylose [extracellular space] + 56.8372 Zinc [cytosol] => 2.54895 (S)-2-Aceto-2-hydroxybutanoate [cytosol] + 88.1304 ADP C10H12N5O10P2 [cytosol] + 184.939 D-Alanine [cytosol] + CoA [cytosol] + 28.4797 D-Fructose [cytosol] + 2.84217e-14 Glyceraldehyde 3-phosphate [cytosol] + 14.7002 GDP C10H12N5O11P2 [cytosol] + L-Glutamate [cytosol] + Glycerol 3-phosphate [cytosol] + 115.476 H+ [cytosol] + Hexadecenoate (n-C16:1) [cytosol] + Hexadecenoate (n-C16:1) [periplasm] + 2.84217e-14 Indole [cytosol] + Malonyl-[acyl-carrier protein] [cytosol] + 88.1304 Phosphate [cytosol] + 2.29356 Diphosphate [cytosol] + 3.9195 Pyruvate [cytosol] + 2.6039 D-Ribose [cytosol] + 150.82 L-Ribulose 5-phosphate [cytosol] + 2.54895 Thiamine diphosphate [cytosol] + 202.627 UDP-N-acetylmuramoyl-L-alanyl-D-gamma-glutamyl-meso-2,6-diaminopimelate [cytosol] + 16.915 UMP C9H11N2O9P [cytosol] + 0.389051 Uracil [cytosol] + 67.1904 Uridine [periplasm] + 15.524 L-Valine [cytosol] + 523.018 L-Valine [extracellular space] + 9.3033 Xanthine [cytosol] + 49.3853 Xanthine [periplasm] + 0.0787083 Xanthosine 5'-phosphate [cytosol] + 1.55431e-15 D-Xylulose 5-phosphate [cytosol] + 101.672 D-Xylose [periplasm] + 296.144 D-Xylulose [cytosol] + 56.8372 Zinc [periplasm]. 2-Acyl-sn-glycero-3-phosphatidate (n-C16:1) transporter via facilitated diffusion, encoded by KPN_03244 and KPN_00198 and KPN_02706 and KPN_03664 and KPN_03665 and KPN_04321 and KPN_01090 and KPN_01092 and KPN_04316 and KPN_01253 and KPN_01254 and KPN_04627 and KPN_02306 and KPN_02821 and KPN_01912 and KPN_02519 and KPN_03396 and KPN_00363 and KPN_04269 and KPN_03816 and KPN_03817 and KPN_03818 and KPN_03819 and KPN_03822 and KPN_02636 and KPN_03936 and KPN_04590 and KPN_04013 and KPN_02636 and KPN_00250 and KPN_03929 and KPN_03929 and KPN_03928 and KPN_03930 and KPN_03931 and KPN_03932 and KPN_02872 and KPN_02636 and KPN_03835 and KPN_04222 and KPN_04267 and KPN_04268.
- 19.6546 2-Oxobutanoate [cytosol] + 178.832 C'-(3-Indolyl)-glycerol 3-phosphate [cytosol] + 2.89916 3-Methyl-2-oxobutanoate [cytosol] + 3.00566 L-alanine-D-glutamate-meso-2,6-diaminoheptanedioate [cytosol] + 6 Acetyl-CoA [cytosol] + 6.04202 L-Alanine [cytosol] + (S)-2-Acetolactate [cytosol] + L-Asparagine [cytosol] + L-Aspartate [cytosol] + 37.2857 L-Aspartate 4-semialdehyde [cytosol] + 133.005 ATP C10H12N5O13P3 [cytosol] + Chorismate [cytosol] + 5 CTP C9H12N3O14P3 [cytosol] + 6 Dodecanoyl-ACP (n-C12:0ACP) [cytosol] + Flavodoxin (oxidized) - obsolete [cytosol] + Formate [cytosol] + 4 D-Glucosamine 6-phosphate [cytosol] + 2.07966 D-Glucose [cytosol] + 3 L-Glutamine [cytosol] + 40.4286 L-Glutamate [cytosol] + 6 Glycerol 3-phosphate [cytosol] + GMP C10H12N5O8P [cytosol] + Glutaredoxin (oxidized) [cytosol] + 14.8954 GTP C10H12N5O14P3 [cytosol] + 158.472 H2O [cytosol] + 2 H2O [periplasm] + 49.4415 H+ [periplasm] + 2 Bicarbonate [cytosol] + 2 Cis-hexadec-9-enoyl-[acyl-carrier protein] (n-C16:1) [cytosol] + 19.6546 Hydroxy ethyl Thiamin diphosphate [cytosol] + 4 Malonyl-[acyl-carrier protein] [cytosol] + Two linked disacharide pentapeptide murein units (uncrosslinked, middle of chain) [periplasm] + 2 Myristoyl-ACP (n-C14:0ACP) [cytosol] + 2 NAD+ [cytosol] + 45.2857 NADPH [cytosol] + Octanoyl-ACP (n-C8:0ACP) [cytosol] + Octadecanoyl-ACP (n-C18:0ACP) [cytosol] + Cis-octadec-11-enoyl-[acyl-carrier protein] (n-C18:1) [cytosol] + 1,2-ditetradec-7-enoyl-sn-glycerol 3-phosphate [periplasm] + 0.5 1,2-dioctadecanoyl-sn-glycerol 3-phosphate [cytosol] + 2 Palmitoyl-ACP (n-C16:0ACP) [cytosol] + L-Proline [cytosol] + 36.9995 5-Phospho-alpha-D-ribose 1-diphosphate [cytosol] + 33.3866 Pyruvate [cytosol] + Succinate [periplasm] + 37.2857 Succinyl-CoA [cytosol] + 2 Cis-tetradec-7-enoyl-[acyl-carrier protein] (n-C14:1) [cytosol] + 6.14851 UDP-N-acetylmuramate [cytosol] + 40.42 UDP-N-acetylmuramoyl-L-alanyl-D-gamma-glutamyl-meso-2,6-diaminopimelate-D-alanine [cytosol] + 0.171384 Uracil [cytosol] + 83.2226 Uridine [extracellular space] + 4 UTP C9H11N2O15P3 [cytosol] + 25.3388 L-Valine [periplasm] + 26.7279 Xanthine [cytosol] + 2.37334 Xanthine [extracellular space] + 3.42908 Xanthine [periplasm] + 158.919 L-Xylulose 5-phosphate [cytosol] + 21.1361 D-Xylose [extracellular space] + 0.816974 D-Xylulose [cytosol] + 103.308 Zinc [cytosol] => 1,2-Diacyl-sn-glycerol (ditetradec-7-enoyl, n-C14:1) [cytosol] + 33.1429 Meso-2,6-Diaminoheptanedioate [cytosol] + 19.6546 (S)-2-Aceto-2-hydroxybutanoate [cytosol] + 4 (R)-3-Hydroxytetradecanoyl-[acyl-carrier protein] [cytosol] + 16 ACP [cytosol] + Acetate [cytosol] + R Acetoin C4H8O2 [cytosol] + 131.005 ADP C10H12N5O10P2 [cytosol] + Agmatine [periplasm] + 5-Amino-1-(5-Phospho-D-ribosyl)imidazole-4-carboxamide [cytosol] + 39.2857 2-Oxoglutarate [cytosol] + 40.42 D-Alanine [cytosol] + D-Alanine [periplasm] + AMP C10H12N5O7P [cytosol] + L-Aspartate [periplasm] + CDP-1,2-didodecanoylglycerol [cytosol] + CDP-1,2-dihexadecanoylglycerol [cytosol] + CDP-1,2-dioctadecanoylglycerol [cytosol] + CDP-1,2-ditetradec-7-enoylglycerol [cytosol] + CDP-1,2-ditetradecanoylglycerol [cytosol] + 8 CO2 [cytosol] + CO2 [periplasm] + 43.2857 CoA [cytosol] + Flavodoxin (reduced) - obsolete [cytosol] + Formate [periplasm] + 2.07966 D-Fructose [cytosol] + Fumarate [periplasm] + 179.832 Glyceraldehyde 3-phosphate [cytosol] + 15.8954 GDP C10H12N5O11P2 [cytosol] + Glutaredoxin (reduced) [cytosol] + 180.342 H+ [cytosol] + L-Histidine [cytosol] + 179.832 Indole [cytosol] + L-Lysine [periplasm] + Two disacharide linked murein units, pentapeptide crosslinked tetrapeptide (A2pm->D-ala) (middle of chain) [periplasm] + 2 NADH [cytosol] + 45.2857 NADP+ [cytosol] + Ammonium [periplasm] + 1,2-dihexadec-9-enoyl-sn-glycerol 3-phosphate [cytosol] + 0.5 1,2-dioctadec-11-enoyl-sn-glycerol 3-phosphate [cytosol] + 130.188 Phosphate [cytosol] + Phosphate [periplasm] + 47.9995 Diphosphate [cytosol] + L-Proline [periplasm] + 2.29784 D-Ribose [cytosol] + 158.919 L-Ribulose 5-phosphate [cytosol] + 38.2857 Succinate [cytosol] + Trans-Dec-2-enoyl-[acyl-carrier protein] [cytosol] + 19.6546 Thiamine diphosphate [cytosol] + 4 UDP-N-acetyl-D-glucosamine [cytosol] + 46.5685 UDP-N-acetylmuramoyl-L-alanyl-D-gamma-glutamyl-meso-2,6-diaminopimelate [cytosol] + 17.3646 UMP C9H11N2O9P [cytosol] + 23.1298 Uridine [cytosol] + 42.8996 Uridine [periplasm] + 3.27861 L-Valine [cytosol] + 24.9593 L-Valine [extracellular space] + 32.5303 Xanthosine 5'-phosphate [cytosol] + 0.816974 D-Xylulose 5-phosphate [cytosol] + 11.3833 D-Xylose [cytosol] + 9.7528 D-Xylose [periplasm] + 103.308 Zinc [periplasm]. 1,2 diacylglycerol transport via flipping (periplasm to cytoplasm, n-C14:1), encoded by KPN_00983 and KPN_01091 and KPN_01091 and KPN_02713 and KPN_02713 and KPN_00198 and KPN_02706 and KPN_03664 and KPN_03665 and KPN_04248 and KPN_03226 and KPN_02059 and KPN_04246 and KPN_03745 and KPN_03436 and KPN_03436 and KPN_03436 and KPN_03436 and KPN_03436 and KPN_03436 and KPN_03436 and KPN_04247 and KPN_01256 and KPN_01256 and KPN_01257 and KPN_03374 and KPN_04249 and KPN_04249 and KPN_03352 and KPN_01165 and KPN_01906 and KPN_02475 and KPN_00041 and KPN_03252 and KPN_04308 and KPN_00188 and KPN_00188 and KPN_00188 and KPN_00188 and KPN_00188 and KPN_00039 and KPN_02812 and KPN_03323 and KPN_04002 and KPN_00932 and KPN_04135 and KPN_04429 and KPN_04429 and KPN_04429 and KPN_04429 and KPN_04429 and KPN_04429 and KPN_04429 and KPN_03996 and KPN_04256 and KPN_03954 and KPN_03866 and KPN_02476 and KPN_02478 and KPN_02477 and KPN_02479 and KPN_02481 and KPN_02478 and KPN_01255 and KPN_03352 and KPN_01090 and KPN_01092 and KPN_03767 and KPN_04659 and KPN_01274 and KPN_03586 and KPN_01255 and KPN_02482 and KPN_02482 and KPN_02480 and KPN_04503 and KPN_02805 and KPN_03745 and KPN_04528 and KPN_00179 and KPN_01253 and KPN_01254 and KPN_00089 and KPN_04135 and KPN_00092 and KPN_00095 and KPN_04627 and KPN_02306 and KPN_02821 and KPN_01912 and KPN_02519 and KPN_03396 and KPN_00363 and KPN_04269 and KPN_03816 and KPN_03817 and KPN_03818 and KPN_03819 and KPN_03822 and KPN_02636 and KPN_03936 and KPN_04590 and KPN_04013 and KPN_02636 and KPN_00250 and KPN_03929 and KPN_03929 and KPN_03928 and KPN_03930 and KPN_03931 and KPN_03932 and KPN_02872 and KPN_02636 and KPN_03835 and KPN_04222 and KPN_04267 and KPN_04268.